A KEGG organism pathway
Organism: Providencia rettgeri (Prokaryotes > Bacteria > Enterobacteria > Providencia) (part 9 of 9)
Genes are placed on KEGG's reference pathway by orthology. The organism may not use every step.

## Further reactions
* Pyridoxal <=> Pyridoxamine. Pyridoxamine + H2O + Oxygen <=> Pyridoxal + Ammonia + Hydrogen peroxide (R01710, EC 1.4.3.5). Catalysed by pyridoxamine 5'-phosphate oxidase: pdxH.
* Pyridoxal <=> Pyridoxine. Pyridoxine + Oxygen <=> Pyridoxal + Hydrogen peroxide (R01711, EC 1.4.3.5). Catalysed by pyridoxamine 5'-phosphate oxidase: pdxH.
* (R)-S-Lactoylglutathione <=> (R)-Lactate. (R)-S-Lactoylglutathione + H2O <=> Glutathione + (R)-Lactate (R01736, EC 3.1.2.6). Catalysed by hydroxyacylglutathione hydrolase: gloB (RB151_007750), RB151_013330.
* 2-Keto-D-gluconic acid <=> D-Gluconic acid. D-Gluconic acid + NADP+ <=> 2-Keto-D-gluconic acid + NADPH + H+ (R01739, EC 1.1.1.215). Catalysed by glyoxylate/hydroxypyruvate/2-ketogluconate reductase: ghrB.
* 2-Keto-D-gluconic acid <=> D-Gluconic acid. D-Gluconic acid + FAD <=> 2-Keto-D-gluconic acid + FADH2 (R01741, EC 1.1.99.3). Catalysed by gluconate 2-dehydrogenase alpha chain: RB151_021040; gluconate 2-dehydrogenase gamma chain: RB151_021050; gluconate 2-dehydrogenase (acceptor) , cytochrome c subunit: RB151_021030.
* O-Acetyl-L-homoserine <=> L-Homoserine. Acetyl-CoA + L-Homoserine <=> CoA + O-Acetyl-L-homoserine (R01776, EC 2.3.1.31). Catalysed by homoserine O-succinyltransferase/O-acetyltransferase: metA.
* O-Acetyl-L-homoserine <=> L-Homocysteine. O-Acetyl-L-homoserine + Thiosulfate + Thioredoxin + H+ <=> L-Homocysteine + Sulfite + Thioredoxin disulfide + Acetate (R02026). Catalysed by cystathionine gamma-synthase: metB; O-acetylhomoserine (thiol)-lyase: mdeA_1.
* Mannitol <=> D-Mannitol 1-phosphate. D-Mannitol 1-phosphate + H2O <=> Mannitol + Orthophosphate (R02167, EC 3.1.3.22). Catalysed by mannitol-1-/sugar-/sorbitol-6-phosphatase: yfbT (RB151_026780); mannitol-1-/sugar-/sorbitol-6-/2-deoxyglucose-6-phosphatase: yniC (RB151_018990).
* D-Mannitol 1-phosphate <=> D-Fructose 6-phosphate. D-Mannitol 1-phosphate + NAD+ <=> D-Fructose 6-phosphate + NADH + H+ (R00758, EC 1.1.1.17). Catalysed by mannitol-1-phosphate 5-dehydrogenase: mtlD (RB151_027360).
* Arachidonate <=> Phosphatidylcholine. Phosphatidylcholine + H2O <=> 1-Acyl-sn-glycero-3-phosphocholine + Arachidonate (R01317, EC 3.1.1.4). Catalysed by phospholipase A1/A2: pldA.
* Nicotinamide-beta-riboside <=> Nicotinamide. Nicotinamide-beta-riboside + Orthophosphate <=> Nicotinamide + alpha-D-Ribose 1-phosphate (R02294, EC 2.4.2.1). Catalysed by purine-nucleoside phosphorylase: punA; purine-nucleoside phosphorylase: deoD.
* Nicotinamide-beta-riboside <=> Nicotinamide D-ribonucleotide. Nicotinamide D-ribonucleotide + H2O <=> Nicotinamide-beta-riboside + Orthophosphate (R02323, EC 3.1.3.5). Catalysed by 5'-nucleotidase: yhcR; 5'/3'-nucleotidase: surE_1, surE_2; 5'-nucleotidase / UDP-sugar diphosphatase: yfkN_2.
* Nicotinamide D-ribonucleotide <=> NAD+. NAD+ + H2O <=> AMP + Nicotinamide D-ribonucleotide (R00103, EC 3.6.1.22, 3.6.1.9). Catalysed by NAD+ diphosphatase: nudC; nucleoside triphosphate diphosphatase: mazG.
* Nicotinamide D-ribonucleotide <=> NAD+. ATP + Nicotinamide D-ribonucleotide <=> Diphosphate + NAD+ (R00137, EC 2.7.7.1, 2.7.7.18). Catalysed by nicotinate-nucleotide adenylyltransferase: nadD; HTH-type transcriptional regulator, transcriptional repressor of NAD biosynthesis genes: nadR.
* Nicotinamide D-ribonucleotide <=> Nicotinate D-ribonucleotide. Nicotinamide D-ribonucleotide + H2O <=> Nicotinate D-ribonucleotide + Ammonia (R02322, EC 3.5.1.42). Catalysed by nicotinamide-nucleotide amidase: pncC (RB151_009950).
* Nicotinamide-beta-riboside <=> Nicotinamide D-ribonucleotide. ATP + Nicotinamide-beta-riboside <=> ADP + Nicotinamide D-ribonucleotide (R02324, EC 2.7.1.22). Catalysed by HTH-type transcriptional regulator, transcriptional repressor of NAD biosynthesis genes: nadR.
* Deoxycytidine <=> Deoxyuridine. Deoxycytidine + H2O <=> Deoxyuridine + Ammonia (R02485, EC 3.5.4.5). Catalysed by cytidine deaminase: cdd_1, cdd_2.
* Deoxyuridine <=> dUMP. ATP + Deoxyuridine <=> ADP + dUMP (R02099, EC 2.7.1.21). Catalysed by thymidine kinase: tdk.
* Deoxyuridine <=> dUMP. dUMP + H2O <=> Deoxyuridine + Orthophosphate (R02102, EC 3.1.3.5, 3.1.3.89). Catalysed by 5'-nucleotidase: yhcR; 5'/3'-nucleotidase: surE_1, surE_2; 5'-deoxynucleotidase: yfbR_2; 5'-nucleotidase / UDP-sugar diphosphatase: yfkN_2.
* Deoxyuridine <=> Uracil. Deoxyuridine + Orthophosphate <=> Uracil + 2-Deoxy-D-ribose 1-phosphate (R02484, EC 2.4.2.3, 2.4.2.4, 2.4.2.1). Catalysed by uridine phosphorylase: udp; thymidine phosphorylase: deoA; purine-nucleoside phosphorylase: punA; purine-nucleoside phosphorylase: deoD.
* (R)-Lactaldehyde <=> Methylglyoxal. (R)-Lactaldehyde + NAD+ <=> Methylglyoxal + NADH + H+ (R02527, EC 1.1.1.79). Catalysed by glyoxylate/hydroxypyruvate reductase: ghrA.
* (R)-S-Lactoylglutathione <=> Methylglyoxal. (R)-S-Lactoylglutathione <=> Glutathione + Methylglyoxal (R02530, EC 4.4.1.5). Catalysed by lactoylglutathione lyase: gloA (RB151_019630).
* Mannitol <=> D-Mannitol 1-phosphate. Protein N(pi)-phospho-L-histidine + Mannitol <=> Protein histidine + D-Mannitol 1-phosphate (R02704, EC 2.7.1.197). Catalysed by mannitol PTS system EIIA component: fruB_2 (RB151_031050); mannitol PTS system EIICBA or EIICB component: mtlA (RB151_027370).
* beta-D-Fructose 6-phosphate <=> alpha-D-Glucose 6-phosphate. alpha-D-Glucose 6-phosphate <=> beta-D-Fructose 6-phosphate (R02740, EC 5.3.1.9). Catalysed by glucose-6-phosphate isomerase: pgi.
* 2-Deoxy-D-ribose 1-phosphate <=> 2-Deoxy-D-ribose 5-phosphate (R02749, EC 5.4.2.7). Catalysed by phosphopentomutase: deoB.
* 2-Deoxy-D-ribose 5-phosphate <=> D-Glyceraldehyde 3-phosphate. 2-Deoxy-D-ribose 5-phosphate <=> D-Glyceraldehyde 3-phosphate + Acetaldehyde (R01066, EC 4.1.2.4). Catalysed by deoxyribose-phosphate aldolase: deoC2 (RB151_005240), deoC (RB151_006320).
* 2-Deoxy-D-ribose 5-phosphate <=> Deoxyribose. 2-Deoxy-D-ribose 5-phosphate + ADP <=> Deoxyribose + ATP (R02750, EC 2.7.1.15, 2.7.1.229). Catalysed by ribokinase: rbsK_1, rbsK_2.
* 3-Oxoacyl-[acyl-carrier protein] <=> (3R)-3-Hydroxyacyl-[acyl-carrier protein]. (3R)-3-Hydroxyacyl-[acyl-carrier protein] + NADP+ <=> 3-Oxoacyl-[acyl-carrier protein] + NADPH + H+ (R02767, EC 1.1.1.100). Catalysed by 3-oxoacyl-[acyl-carrier protein] reductase: bdcA, fabG_1, fabG_2, fabG_3, fabG_4, fabG_6.
* (3R)-3-Hydroxyacyl-[acyl-carrier protein] <=> trans-2,3-Dehydroacyl-[acyl-carrier protein]. (3R)-3-Hydroxyacyl-[acyl-carrier protein] <=> trans-2,3-Dehydroacyl-[acyl-carrier protein] + H2O (R10208, EC 4.2.1.59). Catalysed by 3-hydroxyacyl-[acyl-carrier protein] dehydratase / trans-2-decenoyl-[acyl-carrier protein] isomerase: fabA; 3-hydroxyacyl-[acyl-carrier-protein] dehydratase: fabZ.
* UDP-N-acetylmuramoyl-L-alanine <=> UDP-N-acetylmuramoyl-L-alanyl-D-glutamate. ATP + UDP-N-acetylmuramoyl-L-alanine + D-Glutamate <=> ADP + Orthophosphate + UDP-N-acetylmuramoyl-L-alanyl-D-glutamate (R02783, EC 6.3.2.9). Catalysed by UDP-N-acetylmuramoylalanine--D-glutamate ligase: murD (RB151_030470).
* UDP-N-acetylmuramoyl-L-alanyl-gamma-D-glutamyl-L-lysine <=> UDPMurNAc(oyl-L-Ala-D-gamma-Glu-L-Lys-D-Ala-D-Ala). ATP + UDP-N-acetylmuramoyl-L-alanyl-gamma-D-glutamyl-L-lysine + D-Alanyl-D-alanine <=> ADP + Orthophosphate + UDPMurNAc(oyl-L-Ala-D-gamma-Glu-L-Lys-D-Ala-D-Ala) (R04573, EC 6.3.2.10). Catalysed by UDP-N-acetylmuramoyl-tripeptide--D-alanyl-D-alanine ligase: murF.
* UDPMurNAc(oyl-L-Ala-D-gamma-Glu-L-Lys-D-Ala-D-Ala) <=> MurAc(oyl-L-Ala-D-gamma-Glu-L-Lys-D-Ala-D-Ala)-diphospho-undecaprenol. UDPMurNAc(oyl-L-Ala-D-gamma-Glu-L-Lys-D-Ala-D-Ala) + di-trans,poly-cis-Undecaprenyl phosphate <=> UMP + MurAc(oyl-L-Ala-D-gamma-Glu-L-Lys-D-Ala-D-Ala)-diphospho-undecaprenol (R05629, EC 2.7.8.13). Catalysed by phospho-N-acetylmuramoyl-pentapeptide-transferase: mraY.
* MurAc(oyl-L-Ala-D-gamma-Glu-L-Lys-D-Ala-D-Ala)-diphospho-undecaprenol <=> Undecaprenyl-diphospho-N-acetylmuramoyl-(N-acetylglucosamine)-L-alanyl-gamma-D-glutamyl-L-lysyl-D-alanyl-D-alanine. MurAc(oyl-L-Ala-D-gamma-Glu-L-Lys-D-Ala-D-Ala)-diphospho-undecaprenol + UDP-N-acetyl-alpha-D-glucosamine <=> Undecaprenyl-diphospho-N-acetylmuramoyl-(N-acetylglucosamine)-L-alanyl-gamma-D-glutamyl-L-lysyl-D-alanyl-D-alanine + UDP (R05662, EC 2.4.1.227). Catalysed by UDP-N-acetylglucosamine--N-acetylmuramyl-(pentapeptide) pyrophosphoryl-undecaprenol N-acetylglucosamine transferase: murG.
* XTP <=> Xanthosine 5'-phosphate. XTP + H2O <=> Xanthosine 5'-phosphate + Diphosphate (R02720, EC 3.6.1.66). Catalysed by XTP/dITP diphosphohydrolase: rdgB.
* Pantetheine <=> Pantetheine 4'-phosphate. ATP + Pantetheine <=> ADP + Pantetheine 4'-phosphate (R02971, EC 2.7.1.33). Catalysed by type I pantothenate kinase: coaA.
* UDP-N-acetylmuramoyl-L-alanine <=> UDP-N-acetylmuramate. ATP + UDP-N-acetylmuramate + L-Alanine <=> ADP + Orthophosphate + UDP-N-acetylmuramoyl-L-alanine (R03193, EC 6.3.2.8). Catalysed by UDP-N-acetylmuramate--alanine ligase: murC (RB151_030440).
* O-Acetyl-L-homoserine <=> L-Cystathionine. O-Acetyl-L-homoserine + L-Cysteine <=> L-Cystathionine + Acetate (R03217, EC 2.5.1.48). Catalysed by cystathionine gamma-synthase: metB.
* 3-Hydroxyphenylacetate <=> 3,4-Dihydroxyphenylacetate. 3-Hydroxyphenylacetate + Oxygen + NADH + H+ <=> 3,4-Dihydroxyphenylacetate + NAD+ + H2O (R03299, EC 1.14.14.9). Catalysed by 4-hydroxyphenylacetate 3-monooxygenase: hpaB; flavin reductase (NADH): hpaC.
* 2',3'-Cyclic AMP <=> 3'-AMP. 2',3'-Cyclic AMP + H2O <=> 3'-AMP (R03537, EC 3.1.4.16). Catalysed by 2',3'-cyclic-nucleotide 2'-phosphodiesterase / 3'-nucleotidase: cpdB (RB151_006990), yfkN_1 (RB151_009600).
* 3'-AMP <=> Adenosine. 3'-AMP + H2O <=> Adenosine + Orthophosphate (R01562, EC 3.1.3.6). Catalysed by 2',3'-cyclic-nucleotide 2'-phosphodiesterase / 3'-nucleotidase: cpdB, yfkN_1; 5'/3'-nucleotidase: surE_1, surE_2.
* 2',3'-Cyclic UMP <=> 3'-UMP. 2',3'-Cyclic UMP + H2O <=> 3'-UMP (R03538, EC 3.1.4.16). Catalysed by 2',3'-cyclic-nucleotide 2'-phosphodiesterase / 3'-nucleotidase: cpdB, yfkN_1.
* 3'-UMP <=> Uridine. 3'-UMP + H2O <=> Uridine + Orthophosphate (R01877, EC 3.1.3.6). Catalysed by 2',3'-cyclic-nucleotide 2'-phosphodiesterase / 3'-nucleotidase: cpdB, yfkN_1; 5'/3'-nucleotidase: surE_1, surE_2.
* Carbamate <=> Carbamoyl phosphate. ATP + Carbamate <=> ADP + Carbamoyl phosphate (R01395, EC 2.7.2.2, 6.3.5.5). Catalysed by carbamate kinase: arcC2; carbamoyl-phosphate synthase large subunit: carB; carbamoyl-phosphate synthase small subunit: carA_1.
* D-Allose 6-phosphate <=> D-Allulose 6-phosphate (R09030, EC 5.3.1.6). Catalysed by ribose 5-phosphate isomerase B: ywlF.
* L-Selenocysteine <=> L-Alanine + Hydrogen selenide. L-Selenocysteine + Reduced acceptor <=> Hydrogen selenide + L-Alanine + Acceptor (R03599, EC 4.4.1.16). Catalysed by cysteine desulfurase / selenocysteine lyase: sufS_1 (RB151_019450), sufS_2 (RB151_029590).
* Hydrogen selenide <=> Selenophosphoric acid. ATP + Hydrogen selenide + H2O <=> AMP + Selenophosphoric acid + Orthophosphate (R03595, EC 2.7.9.3). Catalysed by selenide, water dikinase: selD (RB151_023770).
* Selenophosphoric acid <=> L-Selenocysteinyl-tRNA(Sec). L-Seryl-tRNA(Sec) + Selenophosphoric acid <=> L-Selenocysteinyl-tRNA(Sec) + Orthophosphate (R08219, EC 2.9.1.1). Catalysed by L-seryl-tRNA(Ser) seleniumtransferase: selA_1 (RB151_037200), selA_2 (RB151_044570).
* Linoleate <=> Phosphatidylcholine. Phosphatidylcholine + H2O <=> 1-Acyl-sn-glycero-3-phosphocholine + Linoleate (R07064, EC 3.1.1.4). Catalysed by phospholipase A1/A2: pldA.
* Glutaminyl-tRNA <=> L-Glutamine. ATP + L-Glutamine + tRNA(Gln) <=> AMP + Diphosphate + Glutaminyl-tRNA (R03652, EC 6.1.1.18). Catalysed by glutaminyl-tRNA synthetase: glnS (RB151_010990).
* 2',3'-Cyclic CMP <=> 3'-CMP. 2',3'-Cyclic CMP + H2O <=> 3'-CMP (R03929, EC 3.1.4.16). Catalysed by 2',3'-cyclic-nucleotide 2'-phosphodiesterase / 3'-nucleotidase: cpdB, yfkN_1.
* 3'-CMP <=> Cytidine. 3'-CMP + H2O <=> Cytidine + Orthophosphate (R02370, EC 3.1.3.6). Catalysed by 2',3'-cyclic-nucleotide 2'-phosphodiesterase / 3'-nucleotidase: cpdB, yfkN_1; 5'/3'-nucleotidase: surE_1, surE_2.
* 3-Hydroxyisovaleryl-CoA <=> 3-Methylcrotonyl-CoA. 3-Hydroxyisovaleryl-CoA <=> 3-Methylcrotonyl-CoA + H2O (R04137, EC 4.2.1.17). Catalysed by enoyl-CoA hydratase: paaF; 3-hydroxyacyl-CoA dehydrogenase / enoyl-CoA hydratase / 3-hydroxybutyryl-CoA epimerase: fadJ; 3-hydroxyacyl-CoA dehydrogenase / enoyl-CoA hydratase / 3-hydroxybutyryl-CoA epimerase / enoyl-CoA isomerase: fadB.
* 2-Aminoethylphosphonate <=> Phosphonoacetaldehyde. 2-Aminoethylphosphonate + Pyruvate <=> Phosphonoacetaldehyde + L-Alanine (R04152, EC 2.6.1.37). Catalysed by 2-aminoethylphosphonate-pyruvate transaminase: phnW (RB151_040700).
* (2S,3S)-3-Hydroxy-2-methylbutanoyl-CoA <=> 2-Methylacetoacetyl-CoA. (2S,3S)-3-Hydroxy-2-methylbutanoyl-CoA + NAD+ <=> 2-Methylacetoacetyl-CoA + NADH + H+ (R04203, EC 1.1.1.35). Catalysed by 3-hydroxyacyl-CoA dehydrogenase / enoyl-CoA hydratase / 3-hydroxybutyryl-CoA epimerase: fadJ; 3-hydroxyacyl-CoA dehydrogenase / enoyl-CoA hydratase / 3-hydroxybutyryl-CoA epimerase / enoyl-CoA isomerase: fadB.
* (2S,3S)-3-Hydroxy-2-methylbutanoyl-CoA <=> 2-Methylbut-2-enoyl-CoA. (2S,3S)-3-Hydroxy-2-methylbutanoyl-CoA <=> 2-Methylbut-2-enoyl-CoA + H2O (R04204, EC 4.2.1.17). Catalysed by enoyl-CoA hydratase: paaF; 3-hydroxyacyl-CoA dehydrogenase / enoyl-CoA hydratase / 3-hydroxybutyryl-CoA epimerase: fadJ; 3-hydroxyacyl-CoA dehydrogenase / enoyl-CoA hydratase / 3-hydroxybutyryl-CoA epimerase / enoyl-CoA isomerase: fadB.
* Phenylpropanoate <=> cis-3-(Carboxy-ethyl)-3,5-cyclo-hexadiene-1,2-diol. Phenylpropanoate + Oxygen + NADH + H+ <=> cis-3-(Carboxy-ethyl)-3,5-cyclo-hexadiene-1,2-diol + NAD+ (R06782, EC 1.14.12.19). Catalysed by 3-phenylpropionate/trans-cinnamate dioxygenase ferredoxin reductase component: andAa.
* Se-Methyl-L-selenocysteine <=> Methaneselenol. Se-Methyl-L-selenocysteine + H2O <=> Pyruvate + Ammonia + Methaneselenol (R09366, EC 4.4.1.1). Catalysed by cystathionine gamma-lyase: metC_3.
* L-Selenocysteine <=> L-Selenocystathionine. O-Phosphorylhomoserine + L-Selenocysteine <=> L-Selenocystathionine + Orthophosphate (R04944, EC 2.5.1.48). Catalysed by cystathionine gamma-synthase: metB.
* L-Selenocystathionine <=> Selenohomocysteine. L-Selenocystathionine + H2O <=> Selenohomocysteine + Ammonia + Pyruvate (R04941, EC 4.4.1.13). Catalysed by cysteine-S-conjugate beta-lyase: metC_1, metC_2.
* Selenohomocysteine <=> L-Selenomethionine. Selenohomocysteine + 5-Methyltetrahydropteroyltri-L-glutamate <=> L-Selenomethionine + Tetrahydropteroyltri-L-glutamate (R09365, EC 2.1.1.13, 2.1.1.14). Catalysed by 5-methyltetrahydrofolate--homocysteine methyltransferase: metH; 5-methyltetrahydropteroyltriglutamate--homocysteine methyltransferase: metE, xecA1.
* L-Selenomethionine <=> Methaneselenol. L-Selenomethionine + H2O <=> Methaneselenol + Ammonia + 2-Oxobutanoate (R04770, EC 4.4.1.1, 4.4.1.11). Catalysed by cystathionine gamma-lyase: metC_3; methionine-gamma-lyase: mdeA_2.
* L-Selenomethionine <=> Selenomethionyl-tRNA(Met). ATP + L-Selenomethionine + tRNA(Met) <=> AMP + Diphosphate + Selenomethionyl-tRNA(Met) (R04773, EC 6.1.1.10). Catalysed by methionyl-tRNA synthetase: metG (RB151_012260).
* L-Selenocysteine <=> L-Selenocystathionine. O-Succinyl-L-homoserine + L-Selenocysteine <=> L-Selenocystathionine + Succinate (R04946, EC 2.5.1.48). Catalysed by cystathionine gamma-synthase: metB.
* 2',3'-Cyclic GMP <=> Guanosine 3'-phosphate. 2',3'-Cyclic GMP + H2O <=> Guanosine 3'-phosphate (R05135, EC 3.1.4.16). Catalysed by 2',3'-cyclic-nucleotide 2'-phosphodiesterase / 3'-nucleotidase: cpdB, yfkN_1.
* Guanosine 3'-phosphate <=> Guanosine. Guanosine 3'-phosphate + H2O <=> Guanosine + Orthophosphate (R02148, EC 3.1.3.6). Catalysed by 2',3'-cyclic-nucleotide 2'-phosphodiesterase / 3'-nucleotidase: cpdB, yfkN_1; 5'/3'-nucleotidase: surE_1, surE_2.
* trans-3-Chloroallyl aldehyde <=> trans-3-Chloro-2-propene-1-ol. trans-3-Chloro-2-propene-1-ol + NAD+ <=> trans-3-Chloroallyl aldehyde + NADH + H+ (R05233, EC 1.1.1.1). Catalysed by S-(hydroxymethyl)glutathione dehydrogenase / alcohol dehydrogenase: RB151_029190, frmA; acetaldehyde dehydrogenase / alcohol dehydrogenase: adhE_1, adhE_2.
* cis-3-Chloroallyl aldehyde <=> cis-3-Chloro-2-propene-1-ol. cis-3-Chloro-2-propene-1-ol + NAD+ <=> cis-3-Chloroallyl aldehyde + NADH + H+ (R05234, EC 1.1.1.1). Catalysed by S-(hydroxymethyl)glutathione dehydrogenase / alcohol dehydrogenase: RB151_029190, frmA; acetaldehyde dehydrogenase / alcohol dehydrogenase: adhE_1, adhE_2.
* D-Arabitol <=> D-Xylulose. D-Arabitol + NAD+ <=> D-Xylulose + NADH + H+ (R05604, EC 1.1.1.11). Catalysed by D-arabinitol 4-dehydrogenase: por_2.
* Reduced riboflavin <=> Riboflavin. Reduced riboflavin + NADP+ <=> Riboflavin + NADPH + H+ (R05707, EC 1.5.1.41). Catalysed by NAD(P)H-flavin reductase: fre_1.
* L-Allothreonine <=> Glycine. L-Allothreonine <=> Glycine + Acetaldehyde (R06171, EC 4.1.2.48). Catalysed by threonine aldolase: ltaE.
* (R,R)-Tartaric acid <=> 2-Hydroxy-3-oxosuccinate. (R,R)-Tartaric acid + NAD+ <=> 2-Hydroxy-3-oxosuccinate + NADH + H+ (R06180, EC 1.1.1.93). Catalysed by tartrate dehydrogenase/decarboxylase / D-malate dehydrogenase: dmlA.
* 1-(1-Alkenyl)-sn-glycero-3-phosphoethanolamine <=> O-1-Alk-1-enyl-2-acyl-sn-glycero-3-phosphoethanolamine. O-1-Alk-1-enyl-2-acyl-sn-glycero-3-phosphoethanolamine + H2O <=> 1-(1-Alkenyl)-sn-glycero-3-phosphoethanolamine + Carboxylate (R07379, EC 3.1.1.4). Catalysed by phospholipase A1/A2: pldA.
* (R)-Lipoate <=> Lipoyl-AMP. ATP + (R)-Lipoate <=> Diphosphate + Lipoyl-AMP (R07770, EC 6.3.1.20). Catalysed by lipoate---protein ligase: lplA.
* N-Acetyl-D-galactosamine <=> N-Acetyl-D-galactosamine 6-phosphate. N-Acetyl-D-galactosamine + Protein N(pi)-phospho-L-histidine <=> N-Acetyl-D-galactosamine 6-phosphate + Protein histidine (R08366, EC 2.7.1.-). Catalysed by N-acetylgalactosamine PTS system EIIA component: manX_2 (RB151_031640); N-acetylgalactosamine PTS system EIIB component: levE (RB151_031670); N-acetylgalactosamine PTS system EIIC component: agaC (RB151_031660); N-acetylgalactosamine PTS system EIID component: manZ_2 (RB151_031650).
* N-Acetyl-D-galactosamine 6-phosphate <=> D-Galactosamine 6-phosphate. N-Acetyl-D-galactosamine 6-phosphate + H2O <=> D-Galactosamine 6-phosphate + Acetate (R05168, EC 3.5.1.-). Catalysed by N-acetylgalactosamine-6-phosphate deacetylase: nagA_3 (RB151_031630).
* D-Galactosamine <=> D-Galactosamine 6-phosphate. D-Galactosamine + Protein N(pi)-phospho-L-histidine <=> D-Galactosamine 6-phosphate + Protein histidine (R08367, EC 2.7.1.-). Catalysed by N-acetylgalactosamine PTS system EIIA component: manX_2.
* FADH2 <=> FAD. FADH2 + NAD+ <=> FAD + NADH + H+ (R09748, EC 1.5.1.36). Catalysed by flavin reductase (NADH): hpaC.
* Reduced riboflavin <=> Riboflavin. Reduced riboflavin + NAD+ <=> Riboflavin + NADH + H+ (R09750, EC 1.5.1.36, 1.5.1.41). Catalysed by flavin reductase (NADH): hpaC; NAD(P)H-flavin reductase: fre_1.
* 1D-chiro-Inositol <=> 1-Keto-D-chiro-inositol. 1D-chiro-Inositol + NAD+ <=> 1-Keto-D-chiro-inositol + NADH + H+ (R09951, EC 1.1.1.369). Catalysed by myo-inositol 2-dehydrogenase / D-chiro-inositol 1-dehydrogenase: idhA.
* scyllo-Inositol <=> 2,4,6/3,5-Pentahydroxycyclohexanone. scyllo-Inositol + NADP+ <=> 2,4,6/3,5-Pentahydroxycyclohexanone + NADPH + H+ (R09954, EC 1.1.1.-). Catalysed by scyllo-inositol 2-dehydrogenase (NADP+): afr (RB151_020400).
* L-Allothreonine <=> L-2-Amino-3-oxobutanoic acid. L-Allothreonine + NADP+ <=> L-2-Amino-3-oxobutanoic acid + NADPH + H+ (R10851, EC 1.1.1.381). Catalysed by 3-hydroxy acid dehydrogenase / malonic semialdehyde reductase: ydfG.
* (S)-2-Aminobutanoate <=> 2-Oxobutanoate. (S)-2-Aminobutanoate + 2-Oxoglutarate <=> 2-Oxobutanoate + L-Glutamate (R10991, EC 2.6.1.42). Catalysed by branched-chain amino acid aminotransferase: ilvE.
* (S)-2-Aminobutanoate <=> gamma-L-Glutamyl-L-2-aminobutyrate. ATP + L-Glutamate + (S)-2-Aminobutanoate <=> ADP + Orthophosphate + gamma-L-Glutamyl-L-2-aminobutyrate (R10993, EC 6.3.2.2). Catalysed by glutamate---cysteine ligase: gshA.
* gamma-L-Glutamyl-L-2-aminobutyrate <=> Ophthalmate. ATP + gamma-L-Glutamyl-L-2-aminobutyrate + Glycine <=> ADP + Orthophosphate + Ophthalmate (R10994, EC 6.3.2.3). Catalysed by glutathione synthase: gshB.
* (R)-Lipoate <=> Enzyme N6-(lipoyl)lysine. ATP + (R)-Lipoate + [Lipoyl-carrier protein]-L-lysine <=> Protein N6-(lipoyl)lysine + AMP + Diphosphate (R11143, EC 6.3.1.20). Catalysed by lipoate---protein ligase: lplA.
* H. pylori KDO2-lipid IVA <=> Stearoyl-KDO2-lipid IVA. Octadecanoyl-[acyl-carrier protein] + H. pylori KDO2-lipid IVA <=> Stearoyl-KDO2-lipid IVA + Acyl-carrier protein (R12193, EC 2.3.1.-). Catalysed by Kdo2-lipid IVA lauroyltransferase/acyltransferase: htrB_1.
* Acyl-[acyl-carrier protein] <=> Acyl phosphate. Acyl-[acyl-carrier protein] + Orthophosphate <=> Acyl phosphate + Acyl-carrier protein (R12240, EC 2.3.1.274). Catalysed by phosphate acyltransferase: plsX (RB151_025600).
* (R)-Lipoate <=> Lipoylprotein. ATP + (R)-Lipoate + Glycine cleavage system H <=> Lipoylprotein + AMP + Diphosphate (R12433, EC 6.3.1.20). Catalysed by lipoate---protein ligase: lplA.
* Dihydrolipoate <=> Dihydrolipoyl-AMP. ATP + Dihydrolipoate <=> Dihydrolipoyl-AMP + Diphosphate (R12434). Catalysed by lipoate---protein ligase: lplA.
* Acyl-[acyl-carrier protein] + Malonyl-[acyl-carrier protein] <=> 3-Oxoacyl-[acyl-carrier protein] + CO2 + Acyl-carrier protein (R02768, EC 2.3.1.179, 2.3.1.41). Catalysed by 3-oxoacyl-[acyl-carrier-protein] synthase I: fabB; 3-oxoacyl-[acyl-carrier-protein] synthase II: fabF_1, fabF_2.

## Other genes on the map
* cydX (RB151_011280): Cytochrome bd-I ubiquinol oxidase subunit X [K00424; EC 7.1.1.7]
* atpB (RB151_000310): ATP synthase subunit a [K02108]
* atpF (RB151_000290): ATP synthase subunit b [K02109]
* atpE (RB151_000300): ATP synthase subunit c [K02110]
* atpA (RB151_000270): ATP synthase subunit alpha [K02111; EC 7.1.2.2, 7.2.2.1]
* atpD (RB151_000250): ATP synthase subunit beta [K02112; EC 7.1.2.2, 7.2.2.1]
* atpH (RB151_000280): ATP synthase subunit delta [K02113]
* atpC (RB151_000240): ATP synthase epsilon chain [K02114]
* atpG (RB151_000260): ATP synthase gamma chain [K02115]
* cyoC (RB151_007490): Cytochrome bo(3) ubiquinol oxidase subunit 3 [K02299]
* cyoD (RB151_007480): Cytochrome bo(3) ubiquinol oxidase subunit 4 [K02300]
* nagB_1 (RB151_010940): Glucosamine-6-phosphate deaminase [K02564; EC 3.5.99.6]
* nagB_2 (RB151_011570): Glucosamine-6-phosphate deaminase 1 [K02564; EC 3.5.99.6]
* rfaC (RB151_044240): Lipopolysaccharide heptosyltransferase 1 [K02841; EC 2.4.99.23]
* rfaF (RB151_044230): ADP-heptose--LPS heptosyltransferase 2 [K02843; EC 2.4.99.24]
* rfaG (RB151_044360): Lipopolysaccharide core biosynthesis protein RfaG [K02844; EC 2.4.1.-]
* RB151_044300: O-antigen ligase [K02847; EC 2.4.99.26]
* rfaP (RB151_044350): Lipopolysaccharide core heptose(I) kinase RfaP [K02848; EC 2.7.1.235]
* rfaQ (RB151_044370): Lipopolysaccharide core heptosyltransferase RfaQ [K02849; EC 2.4.99.25]
* rfaY (RB151_044520): Lipopolysaccharide core heptose(II) kinase RfaY [K02850; EC 2.7.1.-]
* gspA_3 (RB151_044340): General stress protein A [K03275; EC 2.4.1.-]
* gspA_2 (RB151_044330): General stress protein A [K03276; EC 2.4.1.-]
* ftsI (RB151_030510): Peptidoglycan synthase FtsI precursor [K03587; EC 3.4.16.4]
* ponA1 (RB151_037290): Penicillin-binding protein 1A [K03814; EC 2.4.99.28]
* ndh (RB151_025420): NADH dehydrogenase [K03885; EC 1.6.5.9]
* mrcB (RB151_034080): Penicillin-binding protein 1B [K05365; EC 2.4.99.28, 3.4.16.4]
* mrcA (RB151_000790): Penicillin-binding protein 1A [K05366; EC 2.4.99.28, 3.4.16.4]
* pbpF (RB151_027920): Penicillin-binding protein 1F [K05367; EC 2.4.99.28]
* spoVD (RB151_010570): Stage V sporulation protein D [K05515; EC 3.4.16.4]
* dacA (RB151_010540): D-alanyl-D-alanine carboxypeptidase DacA precursor [K07258; EC 3.4.16.4]
* dacC (RB151_012520): D-alanyl-D-alanine carboxypeptidase DacC precursor [K07258; EC 3.4.16.4]
* dacB (RB151_041170): D-alanyl-D-alanine carboxypeptidase DacB precursor [K07259; EC 3.4.16.4, 3.4.21.-]
* RB151_040870: SCP-2 sterol transfer family protein [K24843]
* RB151_021170: Ureidoglycolate lyase [K29029; EC 5.3.2.2]

This pathway is Metabolic pathways - Providencia rettgeri.
KEGG pathway prg01100

## Modules complete in this genome
* Lysine biosynthesis, DAP dehydrogenase pathway, aspartate => lysine (M00526)
* Valine/isoleucine biosynthesis, pyruvate => valine / 2-oxobutanoate => isoleucine (M00019)
* Serine biosynthesis, glycerate-3P => serine (M00020)
* Cysteine biosynthesis, serine => cysteine (M00021)
* Shikimate pathway, phosphoenolpyruvate + erythrose-4P => chorismate (M00022)
* Tryptophan biosynthesis, chorismate => tryptophan (M00023)
* Phenylalanine biosynthesis, chorismate => phenylpyruvate => phenylalanine (M00024)
* Tyrosine biosynthesis, chorismate => HPP => tyrosine (M00025)
* Riboflavin biosynthesis, plants and bacteria, GTP => riboflavin/FMN/FAD (M00125)
* Tetrahydrofolate biosynthesis, GTP => THF (M00126)
* Fumarate reductase, prokaryotes (M00150)
* C10-C20 isoprenoid biosynthesis, bacteria (M00364)
* Histidine biosynthesis, PRPP => histidine (M00026)
* Ornithine biosynthesis, glutamate => ornithine (M00028)
* Thiamine biosynthesis, prokaryotes, AIR (+ DXP/tyrosine) => TMP/TPP (M00127)
* De novo purine biosynthesis, PRPP + glutamine => IMP (M00048)
* Adenine ribonucleotide biosynthesis, IMP => ADP,ATP (M00049)
* Guanine ribonucleotide biosynthesis, IMP => GDP,GTP (M00050)
* De novo pyrimidine biosynthesis, glutamine (+ PRPP) => UMP (M00051)
* Pyrimidine ribonucleotide biosynthesis, UMP => UDP/UTP,CDP/CTP (M00052)
* Deoxyribonucleotide biosynthesis, ADP/GDP/CDP/UDP => dATP/dGTP/dCTP/dUTP (M00053)
* beta-Oxidation, acyl-CoA synthesis (M00086)
* KDO2-lipid A biosynthesis, Raetz pathway, LpxL-LpxM type (M00060)
* Glucuronate degradation, glucuronate => pyruvate + glyceraldehyde-3P (M00061)
* CMP-KDO biosynthesis, ribulose-5P => CMP-KDO (M00063)
* ADP-LDmanHep biosynthesis, sedoheptulose-7P => ADP-LDmanHep (M00064)
* Cytochrome bd ubiquinol oxidase (M00153)
* Histidine degradation, histidine => N-formiminoglutamate => glutamate (M00045)
* NADH:quinone oxidoreductase, prokaryotes (M00144)
* Succinate dehydrogenase, prokaryotes (M00149)
* Citrate cycle, first carbon oxidation, oxaloacetate => 2-oxoglutarate (M00010)
* Citrate cycle, second carbon oxidation, 2-oxoglutarate => oxaloacetate (M00011)
* Glyoxylate cycle (M00012)
* Glycolysis, core module involving three-carbon compounds (M00002)
* Gluconeogenesis, oxaloacetate => fructose-6P (M00003)
* Pentose phosphate pathway (Pentose phosphate cycle) (M00004)
* PRPP biosynthesis, ribose-5P => PRPP (M00005)
* Pentose phosphate pathway, oxidative phase, glucose-6P => ribulose-5P (M00006)
* NAD biosynthesis, aspartate => quinolinate => NAD (M00115)
* Menaquinone biosynthesis, chorismate (+ polyprenyl-PP) => menaquinol (M00116)
* Ubiquinone biosynthesis, prokaryotes, chorismate (+ polyprenyl-PP) => ubiquinol (M00117)
* Glutathione biosynthesis, glutamate => glutathione (M00118)
* Pantothenate biosynthesis, valine/L-aspartate => pantothenate (M00119)
* Pentose phosphate pathway, non-oxidative phase, fructose-6P => ribose-5P (M00007)
* Entner-Doudoroff pathway, glucose-6P => glyceraldehyde-3P + pyruvate (M00008)
* Citrate cycle (TCA cycle, Krebs cycle) (M00009)
* Proline biosynthesis, glutamate => proline (M00015)
* Lysine biosynthesis, succinyl-DAP pathway, aspartate => lysine (M00016)
* Methionine biosynthesis, aspartate => homoserine => methionine (M00017)
* Threonine biosynthesis, aspartate => homoserine => threonine (M00018)
* Coenzyme A biosynthesis, pantothenate => CoA (M00120)
* Heme biosynthesis, plants and bacteria, glutamate => heme (M00121)
* Biotin biosynthesis, pimeloyl-ACP/CoA => biotin (M00123)
* Pyridoxal phosphate biosynthesis, erythrose-4P => pyridoxal-P (M00124)
* C5 isoprenoid biosynthesis, non-mevalonate pathway (M00096)
* Assimilatory sulfate reduction, sulfate => H2S (M00176)
* Homoprotocatechuate degradation, homoprotocatechuate => 2-oxohept-3-enedioate (M00533)
* Ascorbate degradation, ascorbate => D-xylulose-5P (M00550)
* Betaine biosynthesis, choline => betaine (M00555)
* Glycine cleavage system (M00621)
* Galactose degradation, Leloir pathway, galactose => alpha-D-glucose-1P (M00632)
* Und-P-alpha-L-Ara4N biosynthesis, UDP-Glc => UDP-L-Ara4FN => Und-P-alpha-L-Ara4N (M00761)
* Cytochrome o ubiquinol oxidase (M00417)
* UDP-Gal biosynthesis, Gal => UDP-Gal (M00554)
* Isoleucine biosynthesis, threonine => 2-oxobutanoate => isoleucine (M00570)
* Galacturonate degradation, bacteria, galacturonate => pyruvate + glyceraldehyde-3P (M00631)
* F-type ATPase, prokaryotes and chloroplasts (M00157)
* Phosphate acetyltransferase-acetate kinase pathway, acetyl-CoA => acetate (M00579)
* Carbapenem-3-carboxylate biosynthesis, pyrroline-5-carboxylate + malonyl-CoA => carbapenem-3-carboxylate (M00675)
* Leucine biosynthesis, 2-oxoisovalerate => 2-oxoisocaproate (M00432)
* Fatty acid biosynthesis, initiation (M00082)
* Fatty acid biosynthesis, elongation (M00083)
* CAM (Crassulacean acid metabolism), dark (M00168)
* Pyruvate oxidation, pyruvate => acetyl-CoA (M00307)
* beta-Oxidation (M00087)
* Phosphatidylethanolamine (PE) biosynthesis, PA => PS => PE (M00093)
* Arginine biosynthesis, ornithine => arginine (M00844)
* Siroheme biosynthesis, glutamyl-tRNA => siroheme (M00846)
* Lipoic acid biosynthesis, plants and bacteria, octanoyl-ACP => dihydrolipoyl-E2/H (M00881)
* Molybdenum cofactor biosynthesis, GTP => molybdenum cofactor (M00880)
* Phenylacetate degradation, phenylaxetate => acetyl-CoA/succinyl-CoA (M00878)
* Pyrimidine deoxyribonucleotide biosynthesis, UDP => dTTP (M00938)
* Proline degradation, proline => glutamate (M00970)
* UDP-GlcNAc biosynthesis, prokaryotes, Fru-6P => UDP-GlcNAc (M00909)
* Thiamine salvage pathway, HMP/HET => TMP (M00899)
* Ubiquinone biosynthesis, O2-independent, prokaryotes, chorismate (+ polyprenyl-PP) => ubiquinol (M00989)
* UDP-MurNAc biosynthesis, Fru-6P => UDP-MurNAc (M00995)
* PreQ1 biosynthesis, GTP => 7-Aminomethyl-7-deazaguanine (M00988)
* UDP-GlcA/GalA biosynthesis, UDP-Glc => UDP-GlcA => UDP-GalA (M00999)
* UDP-ManNAcA biosynthesis, UDP-GlcNAc => UDP-ManNAcA (M01014)
* dTDP-D-Fuc4NAc biosynthesis, Glc-1P => dTDP-D-Fuc4NAc (M01025)
* Methylcitrate cycle (M00982)

## Related pathways
* Glycolysis / Gluconeogenesis; Citrate cycle (TCA cycle); Pentose phosphate pathway; Pentose and glucuronate interconversions; Fructose and mannose metabolism; Galactose metabolism; Ascorbate and aldarate metabolism; Fatty acid biosynthesis; Fatty acid degradation; Ubiquinone and other terpenoid-quinone biosynthesis; Oxidative phosphorylation; Arginine biosynthesis; Purine metabolism; Pyrimidine metabolism; Alanine, aspartate and glutamate metabolism; Glycine, serine and threonine metabolism; Monobactam biosynthesis; Cysteine and methionine metabolism; Valine, leucine and isoleucine degradation; Valine, leucine and isoleucine biosynthesis; Lysine biosynthesis; Lysine degradation; Arginine and proline metabolism; Carbapenem biosynthesis; Histidine metabolism; Tyrosine metabolism; Phenylalanine metabolism; Benzoate degradation; Tryptophan metabolism; Phenylalanine, tyrosine and tryptophan biosynthesis; Novobiocin biosynthesis; beta-Alanine metabolism; Taurine and hypotaurine metabolism; Phosphonate and phosphinate metabolism; Selenocompound metabolism; Cyanoamino acid metabolism; D-Amino acid metabolism; Glutathione metabolism; Starch and sucrose metabolism; Amino sugar and nucleotide sugar metabolism; Streptomycin biosynthesis; Polyketide sugar unit biosynthesis; Acarbose and validamycin biosynthesis; Lipopolysaccharide biosynthesis; O-Antigen nucleotide sugar biosynthesis; O-Antigen repeat unit biosynthesis; Exopolysaccharide biosynthesis; Peptidoglycan biosynthesis; Teichoic acid biosynthesis; Glycerolipid metabolism; Inositol phosphate metabolism; Glycerophospholipid metabolism; Ether lipid metabolism; Linoleic acid metabolism; alpha-Linolenic acid metabolism; Pyruvate metabolism; Chloroalkane and chloroalkene degradation; Naphthalene degradation; Aminobenzoate degradation; Glyoxylate and dicarboxylate metabolism; Propanoate metabolism; Styrene degradation; Butanoate metabolism; C5-Branched dibasic acid metabolism; One carbon pool by folate; Methane metabolism; Carbon fixation by Calvin cycle; Other carbon fixation pathways; Thiamine metabolism; Riboflavin metabolism; Vitamin B6 metabolism; Nicotinate and nicotinamide metabolism; Pantothenate and CoA biosynthesis; Biotin metabolism; Lipoic acid metabolism; Folate biosynthesis; Porphyrin metabolism; Terpenoid backbone biosynthesis; Pinene, camphor and geraniol degradation; Nitrogen metabolism; Sulfur metabolism; Caprolactam degradation; Biosynthesis of various plant secondary metabolites; Biosynthesis of unsaturated fatty acids
